A KEGG organism pathway
Organism: Delftia sp. HK171 (Prokaryotes > Bacteria > Betaproteobacteria > Delftia)
The steps and any description are KEGG's general ones. This genome's genes are matched to them by orthology.

[Reactions]
  1-Acyl-sn-glycerol 3-phosphate => Phosphatidate. Phosphatidate + CoA <=> 1-Acyl-sn-glycerol 3-phosphate + Acyl-CoA (R02241, EC 2.3.1.51). Catalysed by 1-acyl-sn-glycerol-3-phosphate acyltransferase: BO996_06575, BO996_07935.
  Glycerol => sn-Glycerol 3-phosphate. ATP + Glycerol <=> ADP + sn-Glycerol 3-phosphate (R00847, EC 2.7.1.30). Catalysed by glycerol kinase: BO996_05200, BO996_05740.
  Acyl phosphate + sn-Glycerol 3-phosphate => 1-Acyl-sn-glycerol 3-phosphate. Acyl phosphate + sn-Glycerol 3-phosphate <=> 1-Acyl-sn-glycerol 3-phosphate + Orthophosphate (R12241, EC 2.3.1.275). Catalysed by acyl phosphate:glycerol-3-phosphate acyltransferase: BO996_21855.
  1,2-Diacyl-sn-glycerol => Phosphatidate. ATP + 1,2-Diacyl-sn-glycerol <=> ADP + Phosphatidate (R02240, EC 2.7.1.107). Catalysed by diacylglycerol kinase (ATP): BO996_22300.
  D-Glyceraldehyde <=> D-Glycerate. D-Glyceraldehyde + NAD+ + H2O <=> D-Glycerate + NADH + H+ (R01752, EC 1.2.1.3). Catalysed by aldehyde dehydrogenase (NAD+): BO996_01315, BO996_22350.
  D-Glycerate => 2-Phospho-D-glycerate. D-Glycerate + ATP <=> 2-Phospho-D-glycerate + ADP (R08572, EC 2.7.1.165). Catalysed by glycerate 2-kinase: BO996_09830.
  Glycerol <=> D-Glyceraldehyde. Glycerol + NADP+ <=> D-Glyceraldehyde + NADPH + H+ (R01041, EC 1.1.1.2). Catalysed by alcohol dehydrogenase (NADP+): BO996_27365.
  Acyl-[acyl-carrier protein] => Acyl phosphate. Acyl-[acyl-carrier protein] + Orthophosphate <=> Acyl phosphate + Acyl-carrier protein (R12240, EC 2.3.1.274). Catalysed by phosphate acyltransferase: BO996_24365.

Name of this pathway: Glycerolipid metabolism - Delftia sp. HK171
KEGG pathway dhk00561
Class: Metabolism > Lipid metabolism
